nitrate reduction X (dissimilatory, periplasmic) in an organism or community that the file does not name
Subsystem of LF82 (PaulineGHG/aucomana), a genome-scale metabolic model of an organism or community that the file does not name. It holds 3 reactions and 21 genes.

- nitrate + 2 a reduced [NapC protein] + 2 H+ -> H2O + 2 an oxidized [NapC protein] + nitrite in the extracellular. Cytochrome c-type protein torC, encoded by (LF82_1469) or (LF82_1468) or (LF82_1471) or (LF82_1452) or (LF82_1461) or (LF82_1459) or (LF82_1462) or (LF82_1453) or (LF82_1460) or (LF82_1454) or (LF82_1472) or (LF82_2285) or (LF82_1457) or (LF82_1455) or (LF82_2290) or (LF82_1458) or (LF82_1521).
- 2 an oxidized [NapC protein] [extracellular] + an ubiquinol [cytosol] -> 2 H+ [extracellular] + 2 a reduced [NapC protein] [extracellular] + a ubiquinone [cytosol]. Ferredoxin-type protein napH, encoded by (LF82_1458) or (LF82_1457).
- a ubiquinone + sn-glycerol 3-phosphate -> glycerone phosphate + an ubiquinol in the cytosol. sn-glycerol 3-phosphate:ubiquinone oxidoreductase, encoded by (LF82_0863) or (LF82_0864) or (LF82_0866) or (LF82_0865).

Genes: LF82_1469, LF82_1468, LF82_1471, LF82_1452, LF82_1461, LF82_1459, LF82_1462, LF82_1453, LF82_1460, LF82_1454, LF82_1472, LF82_2285, LF82_1457, LF82_1455, LF82_2290, LF82_1458, LF82_1521, LF82_0863, LF82_0864, LF82_0866, LF82_0865